One subsystem of 85962.8 (emmamglass/PATHGENN), a genome-scale metabolic model of Helicobacter pylori 26695: 7 reactions and 11 genes.
The model file names no subsystems; reactions are grouped by the subsystem or pathway that their identifiers have in BiGG, VMH, KEGG or MetaCyc, so a group may be only a fragment of its pathway.
The model names genes by KEGG entries, such as hpy:HP1109. These are probably homologs, not this organism's own genes.

1. 2-oxobutanoate:ferredoxin 2-oxidoreductase (CoA-propanoylating), EC 1.2.7.1, 1.2.7.2
   2-Oxobutyrate + CoA + 2 Oxidizedferredoxin <=> Propionyl-CoA + CO2 + H+ + 2 Reducedferredoxin  (cytosol)
   Genes: hpy:HP1109 or hpy:HP1111 or hpy:HP1108 or hpy:HP1110

2. Propionyladenylate:Coa Propionyltransferase, EC 6.2.1.1, 6.2.1.17
   CoA + Propionyladenylate <=> AMP + H+ + Propionyl-CoA  (cytosol)
   Genes: hpy:HP1045 or lok:Loa_02491

3. PTAALT-RXN, EC 2.3.1.-, 2.3.1.222, 2.3.1.8
   Phosphate + Propionyl-CoA <=> CoA + Propionyl phosphate  (cytosol)
   Genes: hpp:HPP12_0903 or hpa:HPAG1_0885

4. ATP:propanoate phosphotransferase, EC 2.7.2.1, 2.7.2.15
   ATP + Propionate <=> ADP + Propionyl phosphate  (cytosol)
   Genes: hpy:HP0903m or heo:C694_04640

5. 2-Methylisocitrate Dehydratase, EC 4.2.1.99
   cis-2-Methylaconitate + H2O <=> Methylisocitrate  (cytosol)
   Genes: hpy:HP0779

6. ATP:propanoate adenyltransferase, EC 6.2.1.1, 6.2.1.17
   ATP + Propionate => Propionyladenylate + PPi  (cytosol)
   Genes: hpy:HP1045 or lok:Loa_02491

7. Acetoacetyl-CoA:acetate CoA-transferase, EC 2.8.3.-, 2.8.3.8
   Acetate + Acetoacetyl-CoA => Acetyl-CoA + Acetoacetate  (cytosol)

Genes: hpy:HP1109, hpy:HP1111, hpy:HP1108, hpy:HP1110, hpy:HP0903m, heo:C694_04640, hpy:HP0779, hpy:HP1045, lok:Loa_02491, hpp:HPP12_0903, hpa:HPAG1_0885

Subsystem: Propanoate metabolism